Pathway: Fatty acid degradation - Escherichia coli B C3029
KEGG pathway ecob00071
Organism: Escherichia coli B C3029 (Prokaryotes > Bacteria > Enterobacteria > Escherichia)
Genes are placed on KEGG's reference pathway by orthology. The organism may not use every step.
Class: Metabolism > Lipid metabolism

[beta-Oxidation (module M00087, complete in this genome)]
Step 1: Palmitoyl-CoA => trans-Hexadec-2-enoyl-CoA. Palmitoyl-CoA + FAD <=> trans-Hexadec-2-enoyl-CoA + FADH2 (R01279, EC 1.3.99.-). Catalysed by acyl-CoA dehydrogenase: fadE (C3029_04885).
Step 2: trans-Hexadec-2-enoyl-CoA <=> (S)-3-Hydroxyhexadecanoyl-CoA. (S)-3-Hydroxyhexadecanoyl-CoA <=> trans-Hexadec-2-enoyl-CoA + H2O (R04738, EC 4.2.1.17). Catalysed by 3-hydroxyacyl-CoA dehydrogenase / enoyl-CoA hydratase / 3-hydroxybutyryl-CoA epimerase: fadJ (C3029_15885); 3-hydroxyacyl-CoA dehydrogenase / enoyl-CoA hydratase / 3-hydroxybutyryl-CoA epimerase / enoyl-CoA isomerase: fadB (C3029_00820).
Step 3: (S)-3-Hydroxyhexadecanoyl-CoA <=> 3-Oxopalmitoyl-CoA. (S)-3-Hydroxyhexadecanoyl-CoA + NAD+ <=> 3-Oxopalmitoyl-CoA + NADH + H+ (R04737, EC 1.1.1.35). Catalysed by 3-hydroxyacyl-CoA dehydrogenase / enoyl-CoA hydratase / 3-hydroxybutyryl-CoA epimerase: fadJ; 3-hydroxyacyl-CoA dehydrogenase / enoyl-CoA hydratase / 3-hydroxybutyryl-CoA epimerase / enoyl-CoA isomerase: fadB.
Step 4: 3-Oxopalmitoyl-CoA <=> Tetradecanoyl-CoA + Acetyl-CoA. Tetradecanoyl-CoA + Acetyl-CoA <=> CoA + 3-Oxopalmitoyl-CoA (R03991, EC 2.3.1.16). Catalysed by acetyl-CoA acyltransferase: fadA (C3029_00815), fadI (C3029_15890).
Step 5: Tetradecanoyl-CoA => trans-Tetradec-2-enoyl-CoA. Tetradecanoyl-CoA + FAD <=> trans-Tetradec-2-enoyl-CoA + FADH2 (R03990, EC 1.3.99.-). Catalysed by acyl-CoA dehydrogenase: fadE.
Step 6: trans-Tetradec-2-enoyl-CoA <=> (S)-3-Hydroxytetradecanoyl-CoA. (S)-3-Hydroxytetradecanoyl-CoA <=> trans-Tetradec-2-enoyl-CoA + H2O (R04740, EC 4.2.1.17). Catalysed by 3-hydroxyacyl-CoA dehydrogenase / enoyl-CoA hydratase / 3-hydroxybutyryl-CoA epimerase: fadJ; 3-hydroxyacyl-CoA dehydrogenase / enoyl-CoA hydratase / 3-hydroxybutyryl-CoA epimerase / enoyl-CoA isomerase: fadB.
Step 7: (S)-3-Hydroxytetradecanoyl-CoA <=> 3-Oxotetradecanoyl-CoA. (S)-3-Hydroxytetradecanoyl-CoA + NAD+ <=> 3-Oxotetradecanoyl-CoA + NADH (R04739, EC 1.1.1.35). Catalysed by 3-hydroxyacyl-CoA dehydrogenase / enoyl-CoA hydratase / 3-hydroxybutyryl-CoA epimerase: fadJ; 3-hydroxyacyl-CoA dehydrogenase / enoyl-CoA hydratase / 3-hydroxybutyryl-CoA epimerase / enoyl-CoA isomerase: fadB.
Step 8: 3-Oxotetradecanoyl-CoA <=> Lauroyl-CoA + Acetyl-CoA. Lauroyl-CoA + Acetyl-CoA <=> CoA + 3-Oxotetradecanoyl-CoA (R03858, EC 2.3.1.16). Catalysed by acetyl-CoA acyltransferase: fadA, fadI.
Step 9: Lauroyl-CoA => 2-trans-Dodecenoyl-CoA. Lauroyl-CoA + FAD <=> 2-trans-Dodecenoyl-CoA + FADH2 (R03857, EC 1.3.99.-). Catalysed by acyl-CoA dehydrogenase: fadE.
Step 10: 2-trans-Dodecenoyl-CoA <=> (S)-3-Hydroxydodecanoyl-CoA. (S)-3-Hydroxydodecanoyl-CoA <=> 2-trans-Dodecenoyl-CoA + H2O (R04170, EC 4.2.1.17). Catalysed by 3-hydroxyacyl-CoA dehydrogenase / enoyl-CoA hydratase / 3-hydroxybutyryl-CoA epimerase: fadJ; 3-hydroxyacyl-CoA dehydrogenase / enoyl-CoA hydratase / 3-hydroxybutyryl-CoA epimerase / enoyl-CoA isomerase: fadB.
Step 11: (S)-3-Hydroxydodecanoyl-CoA <=> 3-Oxododecanoyl-CoA. (S)-3-Hydroxydodecanoyl-CoA + NAD+ <=> 3-Oxododecanoyl-CoA + NADH + H+ (R04741, EC 1.1.1.35). Catalysed by 3-hydroxyacyl-CoA dehydrogenase / enoyl-CoA hydratase / 3-hydroxybutyryl-CoA epimerase: fadJ; 3-hydroxyacyl-CoA dehydrogenase / enoyl-CoA hydratase / 3-hydroxybutyryl-CoA epimerase / enoyl-CoA isomerase: fadB.
Step 12: 3-Oxododecanoyl-CoA <=> Decanoyl-CoA + Acetyl-CoA. Decanoyl-CoA + Acetyl-CoA <=> CoA + 3-Oxododecanoyl-CoA (R04742, EC 2.3.1.16). Catalysed by acetyl-CoA acyltransferase: fadA, fadI.
Step 13: Decanoyl-CoA => trans-Dec-2-enoyl-CoA. Decanoyl-CoA + FAD <=> trans-Dec-2-enoyl-CoA + FADH2 (R04754, EC 1.3.99.-). Catalysed by acyl-CoA dehydrogenase: fadE.
Step 14: trans-Dec-2-enoyl-CoA <=> (S)-Hydroxydecanoyl-CoA. (S)-Hydroxydecanoyl-CoA <=> trans-Dec-2-enoyl-CoA + H2O (R04744, EC 4.2.1.17). Catalysed by 3-hydroxyacyl-CoA dehydrogenase / enoyl-CoA hydratase / 3-hydroxybutyryl-CoA epimerase: fadJ; 3-hydroxyacyl-CoA dehydrogenase / enoyl-CoA hydratase / 3-hydroxybutyryl-CoA epimerase / enoyl-CoA isomerase: fadB.
Step 15: (S)-Hydroxydecanoyl-CoA <=> 3-Oxodecanoyl-CoA. Reaction R04743. No gene is listed for this step.
Step 16: 3-Oxodecanoyl-CoA <=> Octanoyl-CoA + Acetyl-CoA. Octanoyl-CoA + Acetyl-CoA <=> CoA + 3-Oxodecanoyl-CoA (R03778, EC 2.3.1.16). Catalysed by acetyl-CoA acyltransferase: fadA, fadI.
Step 17: Octanoyl-CoA => trans-Oct-2-enoyl-CoA. Octanoyl-CoA + FAD <=> trans-Oct-2-enoyl-CoA + FADH2 (R03777, EC 1.3.99.-). Catalysed by acyl-CoA dehydrogenase: fadE.
Step 18: trans-Oct-2-enoyl-CoA <=> (S)-3-Hydroxyoctanoyl-CoA. (S)-3-Hydroxyoctanoyl-CoA <=> trans-Oct-2-enoyl-CoA + H2O (R04746, EC 4.2.1.17). Catalysed by 3-hydroxyacyl-CoA dehydrogenase / enoyl-CoA hydratase / 3-hydroxybutyryl-CoA epimerase: fadJ; 3-hydroxyacyl-CoA dehydrogenase / enoyl-CoA hydratase / 3-hydroxybutyryl-CoA epimerase / enoyl-CoA isomerase: fadB.
Step 19: (S)-3-Hydroxyoctanoyl-CoA <=> 3-Oxooctanoyl-CoA. (S)-3-Hydroxyoctanoyl-CoA + NAD+ <=> 3-Oxooctanoyl-CoA + NADH + H+ (R04745, EC 1.1.1.35). Catalysed by 3-hydroxyacyl-CoA dehydrogenase / enoyl-CoA hydratase / 3-hydroxybutyryl-CoA epimerase: fadJ; 3-hydroxyacyl-CoA dehydrogenase / enoyl-CoA hydratase / 3-hydroxybutyryl-CoA epimerase / enoyl-CoA isomerase: fadB.
Step 20: 3-Oxooctanoyl-CoA <=> Hexanoyl-CoA + Acetyl-CoA. Hexanoyl-CoA + Acetyl-CoA <=> CoA + 3-Oxooctanoyl-CoA (R04747, EC 2.3.1.16). Catalysed by acetyl-CoA acyltransferase: fadA, fadI.
Step 21: Hexanoyl-CoA => trans-Hex-2-enoyl-CoA. Hexanoyl-CoA + FAD <=> trans-Hex-2-enoyl-CoA + FADH2 (R04751, EC 1.3.99.-). Catalysed by acyl-CoA dehydrogenase: fadE.
Step 22: trans-Hex-2-enoyl-CoA <=> (S)-Hydroxyhexanoyl-CoA. (S)-Hydroxyhexanoyl-CoA <=> trans-Hex-2-enoyl-CoA + H2O (R04749, EC 4.2.1.17). Catalysed by 3-hydroxyacyl-CoA dehydrogenase / enoyl-CoA hydratase / 3-hydroxybutyryl-CoA epimerase: fadJ; 3-hydroxyacyl-CoA dehydrogenase / enoyl-CoA hydratase / 3-hydroxybutyryl-CoA epimerase / enoyl-CoA isomerase: fadB.
Step 23: (S)-Hydroxyhexanoyl-CoA <=> 3-Oxohexanoyl-CoA. (S)-Hydroxyhexanoyl-CoA + NAD+ <=> 3-Oxohexanoyl-CoA + NADH + H+ (R04748, EC 1.1.1.35). Catalysed by 3-hydroxyacyl-CoA dehydrogenase / enoyl-CoA hydratase / 3-hydroxybutyryl-CoA epimerase: fadJ; 3-hydroxyacyl-CoA dehydrogenase / enoyl-CoA hydratase / 3-hydroxybutyryl-CoA epimerase / enoyl-CoA isomerase: fadB.
Step 24: 3-Oxohexanoyl-CoA <=> Butanoyl-CoA + Acetyl-CoA. Acetyl-CoA + Butanoyl-CoA <=> CoA + 3-Oxohexanoyl-CoA (R01177, EC 2.3.1.16, 2.3.1.9). Catalysed by acetyl-CoA C-acetyltransferase: C3029_15305, C3029_18215; acetyl-CoA acyltransferase: fadA, fadI.
Step 25: Butanoyl-CoA => Crotonoyl-CoA. Butanoyl-CoA + FAD <=> FADH2 + Crotonoyl-CoA (R01175, EC 1.3.99.-). Catalysed by acyl-CoA dehydrogenase: fadE.
Step 26: Crotonoyl-CoA <=> (S)-3-Hydroxybutanoyl-CoA. (S)-3-Hydroxybutanoyl-CoA <=> Crotonoyl-CoA + H2O (R03026, EC 4.2.1.17). Catalysed by 3-hydroxyacyl-CoA dehydrogenase / enoyl-CoA hydratase / 3-hydroxybutyryl-CoA epimerase: fadJ; 3-hydroxyacyl-CoA dehydrogenase / enoyl-CoA hydratase / 3-hydroxybutyryl-CoA epimerase / enoyl-CoA isomerase: fadB.
Step 27: (S)-3-Hydroxybutanoyl-CoA <=> Acetoacetyl-CoA. (S)-3-Hydroxybutanoyl-CoA + NAD+ <=> Acetoacetyl-CoA + NADH + H+ (R01975, EC 1.1.1.35). Catalysed by 3-hydroxyacyl-CoA dehydrogenase / enoyl-CoA hydratase / 3-hydroxybutyryl-CoA epimerase: fadJ; 3-hydroxyacyl-CoA dehydrogenase / enoyl-CoA hydratase / 3-hydroxybutyryl-CoA epimerase / enoyl-CoA isomerase: fadB.
Step 28: Acetoacetyl-CoA <=> Acetyl-CoA. 2 Acetyl-CoA <=> CoA + Acetoacetyl-CoA (R00238, EC 2.3.1.16, 2.3.1.9). Catalysed by acetyl-CoA C-acetyltransferase: C3029_15305, C3029_18215; acetyl-CoA acyltransferase: fadA, fadI.

[Further reactions]
Hexadecanoic acid <=> Palmitoyl-CoA. ATP + Hexadecanoic acid + CoA <=> AMP + Palmitoyl-CoA + Diphosphate (R01280, EC 6.2.1.3). Catalysed by long-chain-fatty-acid---CoA ligase: C3029_13445.
(S)-3-Hydroxybutanoyl-CoA <=> (R)-3-Hydroxybutanoyl-CoA (R03276, EC 5.1.2.3). Catalysed by 3-hydroxyacyl-CoA dehydrogenase / enoyl-CoA hydratase / 3-hydroxybutyryl-CoA epimerase: fadJ; 3-hydroxyacyl-CoA dehydrogenase / enoyl-CoA hydratase / 3-hydroxybutyryl-CoA epimerase / enoyl-CoA isomerase: fadB.
Acyl-carrier protein + Long-chain fatty acid <=> Long-chain acyl-[acyl-carrier protein]. ATP + Long-chain fatty acid + Acyl-carrier protein <=> AMP + Diphosphate + Long-chain acyl-[acyl-carrier protein] (R01406, EC 6.2.1.20). Catalysed by acyl-[acyl-carrier-protein]-phospholipid O-acyltransferase / long-chain-fatty-acid--[acyl-carrier-protein] ligase: C3029_18160.
cis,cis-3,6-Dodecadienoyl-CoA <=> trans,cis-Lauro-2,6-dienoyl-CoA (R04756, EC 5.3.3.8). Catalysed by 3-hydroxyacyl-CoA dehydrogenase / enoyl-CoA hydratase / 3-hydroxybutyryl-CoA epimerase / enoyl-CoA isomerase: fadB.
Primary alcohol <=> Aldehyde. Primary alcohol + NAD+ <=> Aldehyde + NADH + H+ (R00623, EC 1.1.1.1). Catalysed by S-(hydroxymethyl)glutathione dehydrogenase / alcohol dehydrogenase: C3029_05385; acetaldehyde dehydrogenase / alcohol dehydrogenase: C3029_10605; alcohol dehydrogenase, propanol-preferring: adhP (C3029_11765); alcohol dehydrogenase: C3029_22060.
Oxidized rubredoxin => Reduced rubredoxin. 2 Reduced rubredoxin + NAD+ + H+ <=> 2 Oxidized rubredoxin + NADH (R02000, EC 1.18.1.3). Catalysed by 3-phenylpropionate/trans-cinnamate dioxygenase ferredoxin reductase component: C3029_16800.

[Compounds on the reference map, across all species]
CoA; Acetyl-CoA; Aldehyde; Butanoyl-CoA; Palmitoyl-CoA; Fatty acid; Primary alcohol; Acyl-carrier protein; Hexadecanoic acid; Acetoacetyl-CoA; Reduced rubredoxin; Oxidized rubredoxin; Glutarate; Hexadecanal; Glutaryl-CoA; Long-chain fatty acid; 1-Hexadecanol; Crotonoyl-CoA; (S)-3-Hydroxybutanoyl-CoA; Alkane; Lauroyl-CoA; Octanoyl-CoA; Tetradecanoyl-CoA; L-Palmitoylcarnitine; 2-trans-Dodecenoyl-CoA; omega-Hydroxy fatty acid; (R)-3-Hydroxybutanoyl-CoA; alpha-Hydroxy fatty acid; (S)-3-Hydroxyhexadecanoyl-CoA; 3-Oxopalmitoyl-CoA; (S)-3-Hydroxytetradecanoyl-CoA; 3-Oxotetradecanoyl-CoA; (S)-3-Hydroxydodecanoyl-CoA; 3-Oxododecanoyl-CoA; (S)-Hydroxydecanoyl-CoA; 3-Oxodecanoyl-CoA; (S)-3-Hydroxyoctanoyl-CoA; 3-Oxooctanoyl-CoA; (S)-Hydroxyhexanoyl-CoA; 3-Oxohexanoyl-CoA; Hexanoyl-CoA; trans-Hex-2-enoyl-CoA; trans-Hexadec-2-enoyl-CoA; trans-Tetradec-2-enoyl-CoA; Decanoyl-CoA; trans-Dec-2-enoyl-CoA; trans-Oct-2-enoyl-CoA; trans,cis-Lauro-2,6-dienoyl-CoA; cis,cis-3,6-Dodecadienoyl-CoA; Long-chain acyl-[acyl-carrier protein]

[Modules complete in this genome]
beta-Oxidation, acyl-CoA synthesis (M00086)
beta-Oxidation (M00087)

[Related pathways]
Citrate cycle (TCA cycle); Fatty acid biosynthesis; Glycerolipid metabolism; Glyoxylate and dicarboxylate metabolism; Butanoate metabolism
